Pathway: Purine metabolism - Ketogulonicigenium vulgare WSH-001
KEGG pathway kvl00230
Organism: Ketogulonicigenium vulgare WSH-001 (Prokaryotes > Bacteria > Alphaproteobacteria > Ketogulonicigenium)
Derived from the reference map by orthology, which does not show that the pathway is active here.
Class: Metabolism > Nucleotide metabolism

[Guanine ribonucleotide biosynthesis, IMP => GDP,GTP (module M00050, complete in this genome)]
(1) IMP => Xanthosine 5'-phosphate. IMP + NAD+ + H2O <=> Xanthosine 5'-phosphate + NADH + H+ (R01130, EC 1.1.1.205). Catalysed by IMP dehydrogenase: guaB (KVU_0794).
(2) Xanthosine 5'-phosphate => GMP. ATP + Xanthosine 5'-phosphate + Ammonia <=> AMP + Diphosphate + GMP (R01230, EC 6.3.5.2). Catalysed by GMP synthase (glutamine-hydrolysing): guaA (KVU_1173). Alternatively: ATP + Xanthosine 5'-phosphate + L-Glutamine + H2O <=> AMP + Diphosphate + GMP + L-Glutamate (R01231, EC 6.3.5.2). Catalysed by GMP synthase (glutamine-hydrolysing): guaA.
(3) GMP <=> GDP. ATP + GMP <=> ADP + GDP (R00332, EC 2.7.4.8). Catalysed by guanylate kinase: KVU_0851.
(4) GDP <=> GTP. ATP + GDP <=> ADP + GTP (R00330, EC 2.7.4.6). Catalysed by nucleoside-diphosphate kinase: ndk (KVU_1128).

[Adenine ribonucleotide biosynthesis, IMP => ADP,ATP (module M00049, complete in this genome)]
(1) IMP => N6-(1,2-Dicarboxyethyl)-AMP. GTP + IMP + L-Aspartate <=> GDP + Orthophosphate + N6-(1,2-Dicarboxyethyl)-AMP (R01135, EC 6.3.4.4). Catalysed by adenylosuccinate synthase: purA (KVU_0302).
(2) N6-(1,2-Dicarboxyethyl)-AMP => AMP. N6-(1,2-Dicarboxyethyl)-AMP <=> Fumarate + AMP (R01083, EC 4.3.2.2). Catalysed by adenylosuccinate lyase: purB (KVU_1797).
(3) AMP <=> ADP. ATP + AMP <=> 2 ADP (R00127, EC 2.7.4.3). Catalysed by adenylate kinase: adk (KVU_2082).
(4) ADP <=> ATP. ATP + NDP <=> ADP + Nucleoside triphosphate (R00331, EC 2.7.4.6). Catalysed by nucleoside-diphosphate kinase: ndk.

[Deoxyribonucleotide biosynthesis, ADP/GDP/CDP/UDP => dATP/dGTP/dCTP/dUTP (module M00053, complete in this genome)]
(1) ADP => dADP. dADP + Thioredoxin disulfide + H2O <=> Thioredoxin + ADP (R02017, EC 1.17.4.1). Catalysed by ribonucleoside-diphosphate reductase alpha chain: nrdE (KVU_1093); ribonucleoside-diphosphate reductase beta chain: nrdF (KVU_1094).
(2) dADP <=> dATP. ATP + dADP <=> ADP + dATP (R01137, EC 2.7.4.6). Catalysed by nucleoside-diphosphate kinase: ndk.
(3) New starting compound: GDP => dGDP. dGDP + Thioredoxin disulfide + H2O <=> GDP + Thioredoxin (R02019, EC 1.17.4.1). Catalysed by ribonucleoside-diphosphate reductase alpha chain: nrdE; ribonucleoside-diphosphate reductase beta chain: nrdF.
(4) dGDP <=> dGTP. ATP + dGDP <=> ADP + dGTP (R01857, EC 2.7.4.6). Catalysed by nucleoside-diphosphate kinase: ndk.
(5) New starting compound: CDP => dCDP. dCDP + Thioredoxin disulfide + H2O <=> Thioredoxin + CDP (R02024, EC 1.17.4.1). Catalysed by ribonucleoside-diphosphate reductase alpha chain: nrdE; ribonucleoside-diphosphate reductase beta chain: nrdF.
(6) dCDP => dCTP. ATP + dCDP <=> ADP + dCTP (R02326, EC 2.7.4.6). Catalysed by nucleoside-diphosphate kinase: ndk.
(7) New starting compound: UDP => dUDP. dUDP + Thioredoxin disulfide + H2O <=> Thioredoxin + UDP (R02018, EC 1.17.4.1). Catalysed by ribonucleoside-diphosphate reductase alpha chain: nrdE; ribonucleoside-diphosphate reductase beta chain: nrdF.
(8) dUDP => dUTP. ATP + dUDP <=> ADP + dUTP (R02331, EC 2.7.4.6). Catalysed by nucleoside-diphosphate kinase: ndk.

[De novo purine biosynthesis, PRPP + glutamine => IMP (module M00048, partly present)]
(1) 5-Phospho-alpha-D-ribose 1-diphosphate + L-Glutamine => 5-Phosphoribosylamine. 5-Phosphoribosylamine + Diphosphate + L-Glutamate <=> L-Glutamine + 5-Phospho-alpha-D-ribose 1-diphosphate + H2O (R01072, EC 2.4.2.14). Catalysed by amidophosphoribosyltransferase: purF (KVU_0692).
(2) 5-Phosphoribosylamine => 5'-Phosphoribosylglycinamide. ATP + 5-Phosphoribosylamine + Glycine <=> ADP + Orthophosphate + 5'-Phosphoribosylglycinamide (R04144, EC 6.3.4.13). Catalysed by phosphoribosylamine---glycine ligase: purD (KVU_0303).
(3) 5'-Phosphoribosylglycinamide => 5'-Phosphoribosyl-N-formylglycinamide. Reaction R04325 or R06974. No gene is listed for this step.
(4) 5'-Phosphoribosyl-N-formylglycinamide => 2-(Formamido)-N1-(5'-phosphoribosyl)acetamidine. ATP + 5'-Phosphoribosyl-N-formylglycinamide + L-Glutamine + H2O <=> ADP + Orthophosphate + 2-(Formamido)-N1-(5'-phosphoribosyl)acetamidine + L-Glutamate (R04463, EC 6.3.5.3). Catalysed by phosphoribosylformylglycinamidine synthase subunit PurS: purS (KVU_0599); phosphoribosylformylglycinamidine synthase subunit PurQ / glutaminase: purQ (KVU_0600); phosphoribosylformylglycinamidine synthase subunit PurL: purL (KVU_1666).
(5) 2-(Formamido)-N1-(5'-phosphoribosyl)acetamidine => Aminoimidazole ribotide. Reaction R04208. No gene is listed for this step.
(6) Aminoimidazole ribotide => 5-Carboxyamino-1-(5-phospho-D-ribosyl)imidazole. Reaction R07404. No gene is listed for this step.
(7) 5-Carboxyamino-1-(5-phospho-D-ribosyl)imidazole <=> 1-(5-Phospho-D-ribosyl)-5-amino-4-imidazolecarboxylate. Reaction R07405. No gene is listed for this step.
(8) 1-(5-Phospho-D-ribosyl)-5-amino-4-imidazolecarboxylate <=> 1-(5'-Phosphoribosyl)-5-amino-4-(N-succinocarboxamide)-imidazole. ATP + 1-(5-Phospho-D-ribosyl)-5-amino-4-imidazolecarboxylate + L-Aspartate <=> ADP + Orthophosphate + 1-(5'-Phosphoribosyl)-5-amino-4-(N-succinocarboxamide)-imidazole (R04591, EC 6.3.2.6). Catalysed by phosphoribosylaminoimidazole-succinocarboxamide synthase: purC (KVU_0598).
(9) 1-(5'-Phosphoribosyl)-5-amino-4-(N-succinocarboxamide)-imidazole <=> 1-(5'-Phosphoribosyl)-5-amino-4-imidazolecarboxamide. 1-(5'-Phosphoribosyl)-5-amino-4-(N-succinocarboxamide)-imidazole <=> Fumarate + 1-(5'-Phosphoribosyl)-5-amino-4-imidazolecarboxamide (R04559, EC 4.3.2.2). Catalysed by adenylosuccinate lyase: purB.
(10) 1-(5'-Phosphoribosyl)-5-amino-4-imidazolecarboxamide => 1-(5'-Phosphoribosyl)-5-formamido-4-imidazolecarboxamide. 10-Formyltetrahydrofolate + 1-(5'-Phosphoribosyl)-5-amino-4-imidazolecarboxamide <=> Tetrahydrofolate + 1-(5'-Phosphoribosyl)-5-formamido-4-imidazolecarboxamide (R04560, EC 2.1.2.3). Catalysed by phosphoribosylaminoimidazolecarboxamide formyltransferase / IMP cyclohydrolase: purH (KVU_1907).
(11) 1-(5'-Phosphoribosyl)-5-formamido-4-imidazolecarboxamide <=> IMP. IMP + H2O <=> 1-(5'-Phosphoribosyl)-5-formamido-4-imidazolecarboxamide (R01127, EC 3.5.4.10). Catalysed by phosphoribosylaminoimidazolecarboxamide formyltransferase / IMP cyclohydrolase: purH.

[Adenine ribonucleotide degradation, AMP => Urate (module M00958, partly present)]
(1) AMP => IMP. Reaction R00181. No gene is listed for this step.
(2) IMP => Inosine. IMP + H2O <=> Inosine + Orthophosphate (R01126, EC 3.1.3.5). Catalysed by 5'/3'-nucleotidase: surE (KVU_0691); 5'-nucleotidase / UDP-sugar diphosphatase: KVU_1714.
(3) From the substrate of step 1: AMP => Adenosine. AMP + H2O <=> Adenosine + Orthophosphate (R00183, EC 3.1.3.5). Catalysed by 5'/3'-nucleotidase: surE; 5'-nucleotidase / UDP-sugar diphosphatase: KVU_1714.
(4) Adenosine => Inosine. Adenosine + H2O <=> Inosine + Ammonia (R01560, EC 3.5.4.4). Catalysed by adenosine deaminase: add (KVU_1722); purine-nucleoside/S-methyl-5'-thioadenosine phosphorylase / adenosine deaminase: KVU_0474.
(5) Inosine <=> Hypoxanthine. Inosine + Orthophosphate <=> Hypoxanthine + alpha-D-Ribose 1-phosphate (R01863, EC 2.4.2.1). Catalysed by purine-nucleoside phosphorylase: deoD (KVU_0385); purine-nucleoside/S-methyl-5'-thioadenosine phosphorylase / adenosine deaminase: KVU_0474.
(6) Hypoxanthine => Xanthine. Reaction R01768 or R01769. No gene is listed for this step.
(7) Xanthine => Urate. Reaction R02103 or R02107. No gene is listed for this step.

[Guanine ribonucleotide degradation, GMP => Urate (module M00959, partly present)]
(1) GMP => Guanosine. GMP + H2O <=> Guanosine + Orthophosphate (R01227, EC 3.1.3.5). Catalysed by 5'/3'-nucleotidase: surE; 5'-nucleotidase / UDP-sugar diphosphatase: KVU_1714.
(2) Guanosine <=> Guanine. Guanosine + Orthophosphate <=> Guanine + alpha-D-Ribose 1-phosphate (R02147, EC 2.4.2.1). Catalysed by purine-nucleoside phosphorylase: deoD; purine-nucleoside/S-methyl-5'-thioadenosine phosphorylase / adenosine deaminase: KVU_0474.
(3) Guanine => Xanthine. Guanine + H2O <=> Xanthine + Ammonia (R01676, EC 3.5.4.3). Catalysed by guanine deaminase: guaD (KVU_2352).
(4) Xanthine => Urate. Reaction R02103 or R02107. No gene is listed for this step.

[Further reactions]
* Urate => 5-Hydroxyisourate. Urate + NADH + H+ + Oxygen <=> 5-Hydroxyisourate + NAD+ + H2O (R09514, EC 1.14.13.113). Catalysed by FAD-dependent urate hydroxylase: KVU_1677; FAD-dependent urate hydroxylase: KVU_2406, KVU_PB0179.
* 5-Hydroxyisourate => 5-Hydroxy-2-oxo-4-ureido-2,5-dihydro-1H-imidazole-5-carboxylate. 5-Hydroxyisourate + H2O <=> 5-Hydroxy-2-oxo-4-ureido-2,5-dihydro-1H-imidazole-5-carboxylate (R06601, EC 3.5.2.17). Catalysed by 5-hydroxyisourate hydrolase: KVU_0495.
* (S)-Allantoin <=> Allantoate. (S)-Allantoin + H2O <=> Allantoate (R02425, EC 3.5.2.5). Catalysed by allantoinase: KVU_0493.
* 1-(5'-Phosphoribosyl)-5-amino-4-imidazolecarboxamide <=> 5-Amino-4-imidazolecarboxyamide. 1-(5'-Phosphoribosyl)-5-amino-4-imidazolecarboxamide + Diphosphate <=> 5-Amino-4-imidazolecarboxyamide + 5-Phospho-alpha-D-ribose 1-diphosphate (R04378, EC 2.4.2.7). Catalysed by adenine phosphoribosyltransferase: apt (KVU_0316).
* AMP => Adenine. AMP + H2O <=> Adenine + D-Ribose 5-phosphate (R00182, EC 3.2.2.4). Catalysed by AMP nucleosidase: KVU_2323.
* Adenine => Hypoxanthine. Adenine + H2O <=> Hypoxanthine + Ammonia (R01244, EC 3.5.4.2). Catalysed by adenine deaminase: ade (KVU_0822), KVU_1075, KVU_2324.
* Hypoxanthine => IMP. IMP + Diphosphate <=> Hypoxanthine + 5-Phospho-alpha-D-ribose 1-diphosphate (R01132, EC 2.4.2.8). Catalysed by hypoxanthine phosphoribosyltransferase: hpt (KVU_1169).
* Adenine <=> Deoxyadenosine. Deoxyadenosine + Orthophosphate <=> Adenine + 2-Deoxy-D-ribose 1-phosphate (R02557, EC 2.4.2.1). Catalysed by purine-nucleoside phosphorylase: deoD.
* dAMP <=> dADP. ATP + dAMP <=> ADP + dADP (R01547, EC 2.7.4.3). Catalysed by adenylate kinase: adk.
* dAMP <=> Deoxyadenosine. dAMP + H2O <=> Deoxyadenosine + Orthophosphate (R02088, EC 3.1.3.5, 3.1.3.89). Catalysed by 5'/3'-nucleotidase: surE; 5'-nucleotidase: KVU_2266; 5'-nucleotidase / UDP-sugar diphosphatase: KVU_1714.
* Deoxyadenosine => Deoxyinosine. Deoxyadenosine + H2O <=> Deoxyinosine + Ammonia (R02556, EC 3.5.4.4). Catalysed by adenosine deaminase: add.
* Deoxyinosine <=> Hypoxanthine. Deoxyinosine + Orthophosphate <=> Hypoxanthine + 2-Deoxy-D-ribose 1-phosphate (R02748, EC 2.4.2.1). Catalysed by purine-nucleoside phosphorylase: deoD.
* AMP <=> Adenine. AMP + Diphosphate <=> Adenine + 5-Phospho-alpha-D-ribose 1-diphosphate (R00190, EC 2.4.2.7). Catalysed by adenine phosphoribosyltransferase: apt.
* Adenosine <=> Adenine. Adenosine + Orthophosphate <=> Adenine + alpha-D-Ribose 1-phosphate (R01561, EC 2.4.2.1). Catalysed by purine-nucleoside phosphorylase: deoD; purine-nucleoside/S-methyl-5'-thioadenosine phosphorylase / adenosine deaminase: KVU_0474.
* Xanthine => Xanthosine 5'-phosphate. Xanthosine 5'-phosphate + Diphosphate <=> Xanthine + 5-Phospho-alpha-D-ribose 1-diphosphate (R02142, EC 2.4.2.22, 2.4.2.8). Catalysed by hypoxanthine phosphoribosyltransferase: hpt; xanthine phosphoribosyltransferase: gpt (KVU_0616).
* Xanthosine 5'-phosphate => Xanthosine. Xanthosine 5'-phosphate + H2O <=> Xanthosine + Orthophosphate (R02719, EC 3.1.3.5). Catalysed by 5'/3'-nucleotidase: surE; 5'-nucleotidase / UDP-sugar diphosphatase: KVU_1714.
* Xanthosine <=> Xanthine. Xanthosine + Orthophosphate <=> Xanthine + alpha-D-Ribose 1-phosphate (R02297, EC 2.4.2.1). Catalysed by purine-nucleoside phosphorylase: deoD.
* (S)-Ureidoglycine => (S)-Ureidoglycolate. (S)-Ureidoglycine + H2O <=> (S)-Ureidoglycolate + Ammonia (R05554, EC 3.5.3.26). Catalysed by (S)-ureidoglycine aminohydrolase: KVU_0492.
* (S)-Ureidoglycolate <=> Urea + Glyoxylate. (S)-Ureidoglycolate <=> Glyoxylate + Urea (R00776, EC 4.3.2.3). Catalysed by ureidoglycolate lyase: allA (KVU_0491).
* Urea => HCO3- + Ammonia. Urea + 2 H2O <=> HCO3- + 2 Ammonia (R13420, EC 3.5.1.5). Catalysed by urease subunit alpha: ureC (KVU_0405); urease subunit beta: ureB (KVU_0404); urease subunit gamma: ureA (KVU_0403).
* Oxamate => Oxalate + Ammonia. Oxamate + H2O <=> Oxalate + Ammonia (R11617, EC 3.5.1.126). Catalysed by oxamate amidohydrolase: ggt (KVU_1141), KVU_PA0258.
* ATP => AMP. ATP + H2O <=> AMP + Diphosphate (R00087, EC 3.6.1.9). Catalysed by nucleoside triphosphate diphosphatase: mazG (KVU_0883).
* 3',5'-Cyclic AMP => AMP. 3',5'-Cyclic AMP + H2O <=> AMP (R00191, EC 3.1.4.53). Catalysed by 3',5'-cyclic-AMP phosphodiesterase: KVU_2289.
* Guanine => GMP. GMP + Diphosphate <=> Guanine + 5-Phospho-alpha-D-ribose 1-diphosphate (R01229, EC 2.4.2.22, 2.4.2.8). Catalysed by hypoxanthine phosphoribosyltransferase: hpt; xanthine phosphoribosyltransferase: gpt.
* dGTP => dGMP. dGTP + H2O <=> dGMP + Diphosphate (R01855, EC 3.6.1.-). Catalysed by XTP/dITP diphosphohydrolase: KVU_2242.
* dGMP <=> Deoxyguanosine. dGMP + H2O <=> Deoxyguanosine + Orthophosphate (R01968, EC 3.1.3.5, 3.1.3.89). Catalysed by 5'/3'-nucleotidase: surE; 5'-nucleotidase: KVU_2266; 5'-nucleotidase / UDP-sugar diphosphatase: KVU_1714.
* dGMP <=> dGDP. ATP + dGMP <=> ADP + dGDP (R02090, EC 2.7.4.8). Catalysed by guanylate kinase: KVU_0851.
* N6-Succino-2-amino-2'-deoxyadenylate => dZMP. N6-Succino-2-amino-2'-deoxyadenylate <=> dZMP + Fumarate (R12851, EC 4.3.2.2). Catalysed by adenylosuccinate lyase: purB.
* dZMP => dZDP. dZMP + ATP <=> dZDP + ADP (R12852, EC 2.7.4.8). Catalysed by guanylate kinase: KVU_0851.
* dZDP => dZTP. dZDP + ATP <=> dZTP + ADP (R12853, EC 2.7.4.6). Catalysed by nucleoside-diphosphate kinase: ndk.
* Deoxyguanosine <=> Guanine. Deoxyguanosine + Orthophosphate <=> Guanine + 2-Deoxy-D-ribose 1-phosphate (R01969, EC 2.4.2.1). Catalysed by purine-nucleoside phosphorylase: deoD.
* dGTP => Deoxyguanosine. dGTP + H2O <=> Deoxyguanosine + Triphosphate (R01856, EC 3.1.5.1). Catalysed by dGTPase: KVU_1491, KVU_1788.
* GTP => GMP. GTP + H2O <=> GMP + Diphosphate (R00426, EC 3.6.1.9). Catalysed by nucleoside triphosphate diphosphatase: mazG.
* GTP => Guanosine 3'-diphosphate 5'-triphosphate. ATP + GTP <=> AMP + Guanosine 3'-diphosphate 5'-triphosphate (R00429, EC 2.7.6.5). Catalysed by GTP diphosphokinase / guanosine-3',5'-bis(diphosphate) 3'-diphosphatase: KVU_0163.
* Guanosine 3'-diphosphate 5'-triphosphate <=> Guanosine 3',5'-bis(diphosphate). Guanosine 3'-diphosphate 5'-triphosphate + H2O <=> Guanosine 3',5'-bis(diphosphate) + Orthophosphate (R03409, EC 3.6.1.11, 3.6.1.40). Catalysed by exopolyphosphatase / guanosine-5'-triphosphate,3'-diphosphate pyrophosphatase: KVU_0378, KVU_1186.
* Guanosine 3',5'-bis(diphosphate) <=> GDP. Guanosine 3',5'-bis(diphosphate) + H2O <=> GDP + Diphosphate (R00336, EC 3.1.7.2). Catalysed by GTP diphosphokinase / guanosine-3',5'-bis(diphosphate) 3'-diphosphatase: KVU_0163.
* IDP <=> ITP. ATP + IDP <=> ADP + ITP (R00722, EC 2.7.4.6). Catalysed by nucleoside-diphosphate kinase: ndk.
* ITP => IMP. ITP + H2O <=> IMP + Diphosphate (R00720, EC 3.6.1.66). Catalysed by XTP/dITP diphosphohydrolase: KVU_2242; nucleoside triphosphate diphosphatase: mazG.
* ADP-ribose => D-Ribose 5-phosphate. ADP-ribose + H2O <=> AMP + D-Ribose 5-phosphate (R01054, EC 3.6.1.13, 3.6.1.-). Catalysed by ADP-ribose diphosphatase: trgB (KVU_1111).
* alpha-D-Ribose 1-phosphate <=> D-Ribose 5-phosphate (R01057, EC 5.4.2.2, 5.4.2.7). Catalysed by phosphoglucomutase: pgm (KVU_1227); phosphopentomutase: deoB (KVU_1723).
* XTP => Xanthosine 5'-phosphate. XTP + H2O <=> Xanthosine 5'-phosphate + Diphosphate (R02720, EC 3.6.1.66). Catalysed by XTP/dITP diphosphohydrolase: KVU_2242.
* dIDP <=> dITP. ATP + dIDP <=> ADP + dITP (R03530, EC 2.7.4.6). Catalysed by nucleoside-diphosphate kinase: ndk.
* dITP => 2'-Deoxyinosine 5'-phosphate. dITP + H2O <=> 2'-Deoxyinosine 5'-phosphate + Diphosphate (R03531, EC 3.6.1.66). Catalysed by XTP/dITP diphosphohydrolase: KVU_2242.
* 2',3'-Cyclic AMP => 3'-AMP. 2',3'-Cyclic AMP + H2O <=> 3'-AMP (R03537, EC 3.1.4.16). Catalysed by 2',3'-cyclic-nucleotide 2'-phosphodiesterase / 3'-nucleotidase: cpdB (KVU_0638); 2',3'-cyclic-nucleotide 2'-phosphodiesterase: KVU_1781.
* 3'-AMP => Adenosine. 3'-AMP + H2O <=> Adenosine + Orthophosphate (R01562, EC 3.1.3.6). Catalysed by 2',3'-cyclic-nucleotide 2'-phosphodiesterase / 3'-nucleotidase: cpdB; 5'/3'-nucleotidase: surE.
* 2',3'-Cyclic GMP => Guanosine 3'-phosphate. 2',3'-Cyclic GMP + H2O <=> Guanosine 3'-phosphate (R05135, EC 3.1.4.16). Catalysed by 2',3'-cyclic-nucleotide 2'-phosphodiesterase / 3'-nucleotidase: cpdB; 2',3'-cyclic-nucleotide 2'-phosphodiesterase: KVU_1781.
* Guanosine 3'-phosphate => Guanosine. Guanosine 3'-phosphate + H2O <=> Guanosine + Orthophosphate (R02148, EC 3.1.3.6). Catalysed by 2',3'-cyclic-nucleotide 2'-phosphodiesterase / 3'-nucleotidase: cpdB; 5'/3'-nucleotidase: surE.
* Sulfate => Adenylyl sulfate. ATP + Sulfate <=> Diphosphate + Adenylyl sulfate (R00529, EC 2.7.7.4). Catalysed by bifunctional enzyme CysN/CysC: KVU_1999; sulfate adenylyltransferase subunit 2: KVU_2000.
* Adenylyl sulfate => 3'-Phosphoadenylyl sulfate. ATP + Adenylyl sulfate <=> ADP + 3'-Phosphoadenylyl sulfate (R00509, EC 2.7.1.25). Catalysed by bifunctional enzyme CysN/CysC: KVU_1999.

[Modules complete in this genome]
* Adenine ribonucleotide biosynthesis, IMP => ADP,ATP (M00049)
* Guanine ribonucleotide biosynthesis, IMP => GDP,GTP (M00050)
* Deoxyribonucleotide biosynthesis, ADP/GDP/CDP/UDP => dATP/dGTP/dCTP/dUTP (M00053)
